Oxidative Phosphorylation in an organism or community that the file does not name
Subsystem of YK0002 (franciscozorrilla/melanie_screen_GEMs), a genome-scale metabolic model of an organism or community that the file does not name. It holds 17 reactions and 14 genes.
The model file names no subsystems; reactions are grouped by the subsystem or pathway that their identifiers have in BiGG, VMH, KEGG or MetaCyc, so a group may be only a fragment of its pathway.

1. Calcium transport via ABC system, EC 3.6.3.8
   ATP [cytosol] + H2O [cytosol] + Calcium [extracellular space] → ADP [cytosol] + Calcium [cytosol] + H+ [cytosol] + Phosphate [cytosol]
   Genes: NZ_CP030105_1_151 or NZ_CP030105_1_583

2. Cytochrome oxidase bd (ubiquinol-8: 2 protons)
   2 H+ [cytosol] + 0.5 O2 [cytosol] + Ubiquinol-8 [cytosol] → H2O [cytosol] + Ubiquinone-8 [cytosol] + 2 H+ [extracellular space]
   Genes: NZ_CP030105_1_279

3. Glycerol-3-phosphate dehydrogenase (ubiquinone-8)
   Glycerol 3-phosphate + Ubiquinone-8 → Dihydroxyacetone phosphate + Ubiquinol-8  (cytosol)
   Genes: NZ_CP030105_1_2992

4. NADH dehydrogenase (ubiquinone-8 )
   H+ + NADH + Ubiquinone-8 → NAD+ + Ubiquinol-8  (cytosol)
   Genes: NZ_CP030105_1_2937 and NZ_CP030105_1_743

5. NADPH Quinone Reductase (Ubiquinone-8)
   H+ + NADPH + Ubiquinone-8 → NADP+ + Ubiquinol-8  (cytosol)
   Genes: NZ_CP030105_1_1025

6. Pyruvate oxidase
   H2O + Pyruvate + Ubiquinone-8 → Acetate + CO2 + Ubiquinol-8  (cytosol)
   Genes: NZ_CP030105_1_2583

7. QRr
   H+ + NADPH + Ubiquinone → NADP+ + Ubiquinol  (cytosol)
   Genes: NZ_CP030105_1_2762

8. Thioredoxin reductase (NADPH), EC 1.8.1.9
   H+ + NADPH + Oxidized thioredoxin → NADP+ + Reduced thioredoxin  (cytosol)
   Genes: NZ_CP030105_1_1593 or NZ_CP030105_1_1781 or NZ_CP030105_1_1817 or NZ_CP030105_1_269

9. Cytochrome oxidase bd (menaquinol-8: 2 protons) (periplasm)
   2 H+ [cytosol] + Menaquinol 8 [cytosol] + 0.5 O2 [cytosol] → H2O [cytosol] + Menaquinone 8 [cytosol] + 2 H+ [periplasm]
   Genes: NZ_CP030105_1_564

10. Glycerol-3-phosphate dehydrogenase (menaquinone-8)
   Glycerol 3-phosphate + Menaquinone 8 → Dihydroxyacetone phosphate + Menaquinol 8  (cytosol)
   Genes: NZ_CP030105_1_2992

11. NADH dehydrogenase (menaquinone-8 & 0 protons)
   H+ + Menaquinone 8 + NADH → Menaquinol 8 + NAD+  (cytosol)
   Genes: NZ_CP030105_1_2937 and NZ_CP030105_1_743

12. NADH dehydrogenase (menaquinone-8 & 2 protons), EC 1.6.5.3
   3 H+ [cytosol] + Menaquinone 8 [cytosol] + NADH [cytosol] → Menaquinol 8 [cytosol] + NAD+ [cytosol] + 2 H+ [extracellular space]
   Genes: NZ_CP030105_1_2937 and NZ_CP030105_1_743

13. Dimethyl sulfoxide reductase (Demethylmenaquinol 8)
   2-Demethylmenaquinol 8 [cytosol] + Dimethyl sulfoxide [extracellular space] → 2-Demethylmenaquinone 8 [cytosol] + Dimethyl sulfide [extracellular space] + H2O [extracellular space]

14. Glycerol-3-phosphate dehydrogenase (demethylmenaquinone-8), EC 1.1.99.5
   2-Demethylmenaquinone 8 + Glycerol 3-phosphate → 2-Demethylmenaquinol 8 + Dihydroxyacetone phosphate  (cytosol)
   Genes: NZ_CP030105_1_2992

15. Tetrathionate Dehydrogenase Demethylmenaquinol 8 periplasm
   2-Demethylmenaquinol 8 [cytosol] + Tetrathionate [periplasm] → 2-Demethylmenaquinone 8 [cytosol] + 2 H+ [periplasm] + 2 Thiosulfate [periplasm]

16. NADH dehydrogenase (demethylmenaquinone-8 & 2.8 protons), EC 1.6.5.3
   2-Demethylmenaquinone 8 [cytosol] + 3.8 H+ [cytosol] + NADH [cytosol] → 2-Demethylmenaquinol 8 [cytosol] + NAD+ [cytosol] + 2.8 H+ [extracellular space]
   Genes: NZ_CP030105_1_2937 and NZ_CP030105_1_743

17. NADH dehydrogenase (demethylmenaquinone-8 & 0 protons)
   2-Demethylmenaquinone 8 + H+ + NADH → 2-Demethylmenaquinol 8 + NAD+  (cytosol)
   Genes: NZ_CP030105_1_2937 and NZ_CP030105_1_743